GCA_029023865.1 (dienerlab/2026_strain_course): L-tryptophan degradation V (side chain pathway)
Organism: an organism or community that the file does not name
23 reactions and 7 genes.

reaction | equation | compartment | EC | gene rule | PMID
rxn00543_c0: Ethanol:NAD+ oxidoreductase | NAD + Ethanol <-> H+ + NADH + Acetaldehyde | cytosol | 1.1.1.1 | CP118969_1_2380 or CP118969_1_583 | -
rxn00506_c0: Acetaldehyde:NAD+ oxidoreductase | H2O + NAD + Acetaldehyde -> 2 H+ + NADH + Acetate | cytosol | 1.2.1.3 | CP118969_1_2380 | -
rxn00653_c0: 3-aminopropanal:NAD+ oxidoreductase | 2 H+ + NADH + beta-Alanine <-> H2O + NAD + 3-Aminopropanal | cytosol | 1.2.1.3 | CP118969_1_2380 | -
rxn00763_c0: Glycerol:NAD+ oxidoreductase | NAD + Glycerol <-> H+ + NADH + D-Glyceraldehyde | cytosol | 1.1.1.1 | CP118969_1_1244 or CP118969_1_2198 or CP118969_1_2380 or CP118969_1_268 or CP118969_1_339 or CP118969_1_506 or CP118969_1_583 | -
rxn01530_c0: Retinol:NAD+ oxidoreductase | NAD + Retinol <-> H+ + NADH + Retinal | cytosol | 1.1.1.1 | CP118969_1_2380 or CP118969_1_583 | -
rxn01608_c0: (R)-Mevalonate:NAD+ oxidoreductase | NADH + Mevaldate -> NAD + Mevalonic acid | cytosol | 1.1.1.1 | CP118969_1_2380 or CP118969_1_583 | -
rxn01710_c0: Propane-1,3-diol:NAD+ 1-oxidoreductase | H+ + NADH + Propanal <-> NAD + Optal | cytosol | 1.1.1.1 | CP118969_1_2380 or CP118969_1_583 | -
rxn01902_c0: Phenylethylalcohol:NAD+ oxidoreductase | NAD + 2-phenylethanol <-> H+ + NADH + alpha-Tolualdehyde | cytosol | 1.1.1.1 | CP118969_1_2380 or CP118969_1_583 | -
rxn02364_c0: 3,4-Dihydroxyphenylacetaldehyde:NAD+ oxidoreductase | H2O + NAD + Protocatechuatealdehyde <-> 2 H+ + NADH + Homoprotocatechuate | cytosol | 1.2.1.3 | CP118969_1_2380 | -
rxn02996_c0: 4-Hydroxyphenylethanol:NAD+ oxidoreductase | NAD + Tyrosol <-> H+ + NADH + 4-Hydroxyphenylacetaldehyde | cytosol | 1.1.1.1 | CP118969_1_2380 or CP118969_1_583 | -
rxn03282_c0: rxn03282 | NAD + 5beta-Cholestane-3alpha,7alpha,26-triol <-> H+ + NADH + 3alpha,7alpha-Dihydroxy-5beta-cholestan-26-al | cytosol | 1.1.1.1 | CP118969_1_2380 or CP118969_1_583 | -
rxn03333_c0: 3,4-Dihydroxyphenylethyleneglycol:NAD+ oxidoreductase | NAD + 3,4-Dihydroxyphenylethyleneglycol <-> H+ + NADH + 3,4-Dihydroxymandelaldehyde | cytosol | 1.1.1.1 | CP118969_1_2380 or CP118969_1_583 | -
rxn03335_c0: 3,4-Dihydroxymandelaldehyde:NAD+ oxidoreductase | H2O + NAD + 3,4-Dihydroxymandelaldehyde <-> 2 H+ + NADH + Dihydroxymandelic acid | cytosol | 1.2.1.3 | CP118969_1_2380 | -
rxn03343_c0: 3-Methoxy-4-hydroxyphenylglycolaldehyde:NAD+ oxidoreductase | H2O + NAD + 3-Methoxy-4-hydroxyphenylglycolaldehyde <-> 2 H+ + NADH + Vanillylmandelic acid | cytosol | 1.2.1.3 | CP118969_1_2380 | -
rxn03955_c0: 3-Methylbutanol:NAD(P) oxidoreductase | NAD + Isoamyl alcohol <-> H+ + NADH + 3-Methylbutanal | cytosol | 1.1.1.1 | CP118969_1_2380 or CP118969_1_583 | -
rxn04726_c0: 1-hydroxymethylnaphthalene:NAD+ oxidoreductase | NAD + 1-Naphthalenemethanol <-> H+ + NADH + 1-Naphthaldehyde | cytosol | 1.1.1.1 | CP118969_1_2380 or CP118969_1_583 | -
rxn04736_c0: (2-naphthyl)methanol:NAD+ oxidoreductase | NAD + (2-Naphthyl)methanol <-> H+ + NADH + 2-Naphthaldehyde | cytosol | 1.1.1.1 | CP118969_1_2380 or CP118969_1_583 | -
rxn04908_c0: Trichloroethanol:NAD+ oxidoreductase | H+ + NADH + Chloral hydrate -> H2O + NAD + Trichloroethanol | cytosol | 1.1.1.1 | CP118969_1_2380 or CP118969_1_583 | -
rxn11809_c0: alcophosphamide:NAD+ oxidoreductase | H+ + NADH + Aldophosphamide <-> NAD + Alcophosphamide | cytosol | 1.1.1.1 | CP118969_1_2380 or CP118969_1_583 | -
rxn11834_c0: 2-phenyl-1,3-propanediol monocarbamate:NAD+ oxidoreductase | NAD + 2-Phenyl-1,3-propanediol monocarbamate <-> H+ + NADH + 3-Carbamoyl-2-phenylpropionaldehyde | cytosol | 1.1.1.1 | CP118969_1_2380 or CP118969_1_583 | -
rxn11838_c0: 4-hydroxy-5-phenyltetrahydro-1,3-oxazin-2-one:NAD+ oxidoreductase | NAD + 4-Hydroxy-5-phenyltetrahydro-1,3-oxazin-2-one <-> H+ + NADH + 5-Phenyl-1,3-oxazinane-2,4-dione | cytosol | 1.1.1.1 | CP118969_1_2380 or CP118969_1_583 | -
rxn14054_c0: trans-3-Chloro-2-propene-1-ol:NAD+ oxidoreductase | NAD + trans-3-Chloro-2-propene-1-ol <-> H+ + NADH + 3-Chloroallyl aldehyde | cytosol | 1.1.1.1 | CP118969_1_2380 or CP118969_1_583 | -
rxn14089_c0: cis-3-Chloro-2-propene-1-ol:NAD+ oxidoreductase | NAD + cis-3-Chloro-2-propene-1-ol <-> H+ + NADH + cis-3-Chloroallyl aldehyde | cytosol | 1.1.1.1 | CP118969_1_2380 or CP118969_1_583 | -

Genes: CP118969_1_2380, CP118969_1_583, CP118969_1_1244, CP118969_1_2198, CP118969_1_268, CP118969_1_339, CP118969_1_506